One subsystem of SRR9206390.asm1 (Gibbons-Lab/2021_microbiome_course_data), a genome-scale metabolic model of an organism or community that the file does not name: 5 reactions and 3 genes.
The model file names no subsystems; reactions are grouped by the subsystem or pathway that their identifiers have in BiGG, VMH, KEGG or MetaCyc, so a group may be only a fragment of its pathway.

1. Dehydroglycine Hydratase
   Dehydroglycine + H2O + H+ => Glyoxylate + Ammonium  (cytosol)
   Genes: none (spontaneous)

2. Glyoxalate carboligase, EC 4.1.1.47
   2 Glyoxylate + H+ => 2-Hydroxy-3-oxopropanoate + CO2  (cytosol)
   Genes: k141_17_57

3. Glycolate dehydrogenase (NAD), EC 1.1.1.26, 1.1.1.29, 1.1.1.79
   Glyoxylate + H+ + NADH => Glycolate + NAD+  (cytosol)
   Genes: k141_22_174 or k141_55_64

4. Glycolate dehydrogenase (NADP), EC 1.1.1.79
   Glyoxylate + H+ + NADPH => Glycolate + NADP+  (cytosol)
   Genes: k141_22_174 or k141_55_64

5. Glycerate kinase, EC 2.7.1.31
   ATP + (R)-Glycerate => 3-Phospho-D-glycerate + ADP + H+  (cytosol)

Subsystem: Glyoxylate Metabolism